Model Exported from COBRA Toolbox (emilpaulitz/PCM): Carotenoid Biosynthesis
Organism: Synechocystis sp. PCC 6803
14 reactions and 7 genes.

reaction | equation | compartment | EC | gene rule | PMID
Geranylgeranyl-diphosphate geranylgeranyl-diphosphate geranylgeranyltransferase | 2 Geranylgeranyl diphosphate => Diphosphate + Prephytoene diphosphate | cytosol | 2.5.1.32 | COBRAProtein80 | -
prephytoene diphosphate geranylgeranyl-diphosphategeranylgeranyltransferase | Prephytoene diphosphate => all-trans-Phytoene + Diphosphate | cytosol | 2.5.1.32 | COBRAProtein80 | -
Phytoene dehydrogenase(2) | NADP+ + all-trans-Phytoene => H+ + NADPH + all-trans-Phytofluene | cytosol | 1.14.99.- | COBRAProtein81 | -
Phytofluene dehydrogenase(2) | NADP+ + all-trans-Phytofluene => H+ + NADPH + all-trans-zeta-Carotene | cytosol | 1.14.99.- | COBRAProtein81 | -
zeta-carotene desaturase | H+ + NADPH + Oxygen + all-trans-zeta-Carotene => 2 H2O + NADP+ + all-trans-Neurosporene | cytosol | 1.14.99.30 | COBRAProtein82 and COBRAProtein83 | -
zeta-carotene desaturase(2) | H+ + NADPH + all-trans-Neurosporene + Oxygen => 2 H2O + Lycopene + NADP+ | cytosol | 1.14.99.30 | COBRAProtein82 and COBRAProtein83 | -
Lycopene cyclase | Lycopene <=> gamma-Carotene | cytosol | 5.5.1.19 | COBRAProtein84 | -
gamma carotene bcyclase | gamma-Carotene <=> beta-Carotene | cytosol | 5.5.1.19 | COBRAProtein84 | -
b-carotene hydroxylase | beta-Carotene + H+ + NADH + Oxygen => beta-Cryptoxanthin + H2O + NAD+ | cytosol | 1.14.13.- | COBRAProtein85 | -
b-carotene hydroxylase (zeaxanthin) | beta-Cryptoxanthin + H+ + NADH + Oxygen => H2O + NAD+ + Zeaxanthin | cytosol | 1.14.13.- | COBRAProtein85 | -
beta-carotene ketolase | beta-Carotene + Oxygen => Echinenone + H2O | cytosol | 1.13.99, 1.14.99 | COBRAProtein86 | -
b-carotene hydroxylase (3-hydroxy-echinone) | Echinenone + H+ + NADH + Oxygen => 3-Hydroxyechinenone + H2O + NAD+ | cytosol | 1.14.13.- | COBRAProtein85 | -
Phytofluene dehydrogenase | NAD+ + all-trans-Phytofluene => H+ + NADH + all-trans-zeta-Carotene | cytosol | 1.14.99.- | COBRAProtein81 | -
Phytoene dehydrogenase | NAD+ + all-trans-Phytoene => H+ + NADH + all-trans-Phytofluene | cytosol | 1.14.99.- | COBRAProtein81 | -